Fructose and mannose metabolism in an organism or community that the file does not name
Subsystem of Recon2.2_FBC_trimmed_final (PhysiCelldFBA/dfba_sbml_models), a genome-scale metabolic model of an organism or community that the file does not name. It holds 15 reactions and 21 genes.
The model file names no subsystems; reactions are grouped by the subsystem or pathway that their identifiers have in BiGG, VMH, KEGG or MetaCyc, so a group may be only a fragment of its pathway.

reaction | equation | compartment | EC | gene rule | PMID
FK: Fucokinase | ATP(4-) + L-fucose => ADP(3-) + L-fucopyranose 1-phosphate + H+ | cytoplasm | 2.7.1.52 | HGNC_29500 | -
F1PGT: fucose-1-phosphate guanylyltransferase | L-fucopyranose 1-phosphate + GTP(4-) + H+ => GDP-L-fucose(2-) + diphosphate(3-) | cytoplasm | 2.7.7.30 | HGNC_19661 or HGNC_3825 | -
GFUCS: GDP-L-fucose synthase | GDP-4-dehydro-6-deoxy-alpha-D-mannose(2-) + H+ + NADPH(4-) => GDP-L-fucose(2-) + NADP(3-) | cytoplasm | 1.1.1.271 | HGNC_12390 | -
SBTR: aldose reductase | D-glucopyranose + H+ + NADPH(4-) => NADP(3-) + sorbitol | cytoplasm | 1.1.1.19, 1.1.1.2, 1.1.1.21 | HGNC_380 or HGNC_381 or HGNC_389 | -
SBTD_D2: sorbitol dehydrogenase | NAD(1-) + sorbitol => D-fructose + H+ + NADH(2-) | cytoplasm | 1.1.1.14, 1.1.1.15 | HGNC_11184 | -
KHK: ketohexokinase | ATP(4-) + D-fructose => ADP(3-) + keto-D-fructose 1-phosphate + H+ | cytoplasm | 2.7.1.3 | HGNC_6315 | -
FBA2: D-Fructose 1-phosphate D-glyceraldehyde-3-phosphate-lyase | keto-D-fructose 1-phosphate => glycerone phosphate(2-) + D-glyceraldehyde | cytoplasm | 4.1.2.13 | HGNC_414 or HGNC_417 or HGNC_418 | -
TRIOK: triokinase | ATP(4-) + D-glyceraldehyde => ADP(3-) + glyceraldehyde 3-phosphate(2-) + H+ | cytoplasm | 2.7.1.28 | - | -
r0357: Glycolysis / Glyconeogenesis EC:2.7.1.1 | D-fructose + ITP(3-) => D-fructose 6-phosphate(2-) + H+ + IDP(3-) | cytoplasm | - | HGNC_4922 or HGNC_4923 or HGNC_4925 | -
PFK26: 6-phosphofructo-2-kinase | ATP(4-) + D-fructose 6-phosphate(2-) => ADP(3-) + beta-D-fructofuranose 2,6-bisphosphate(4-) + H+ | cytoplasm | 2.7.1.105 | HGNC_8872 or HGNC_8873 or HGNC_8874 or HGNC_8875 | -
FBP26: Fructose-2,6-bisphosphate 2-phosphatase | beta-D-fructofuranose 2,6-bisphosphate(4-) + H2O => D-fructose 6-phosphate(2-) + phosphate | cytoplasm | 3.1.3.46 | HGNC_3606 or HGNC_3607 or HGNC_8872 or HGNC_8873 or HGNC_8874 or HGNC_8875 | -
r0191: UTP:D-fructose-6-phosphate 1-phosphotransferase EC:2.7.1.11 | D-fructose 6-phosphate(2-) + UTP(4-) => keto-D-fructose 1,6-bisphosphate + H+ + UDP(3-) | cytoplasm | - | - | -
r0358: Glycolysis / Glyconeogenesis EC:2.7.1.1 | dATP(4-) + D-fructose => dADP(3-) + D-fructose 6-phosphate(2-) + H+ | cytoplasm | - | HGNC_4922 or HGNC_4923 or HGNC_4925 | -
r0360: Glycolysis / Glyconeogenesis EC:2.7.1.1 | ITP(3-) + D-mannose => H+ + IDP(3-) + D-mannose 6-phosphate | cytoplasm | 2.7.1.1 | HGNC_4922 or HGNC_4923 or HGNC_4925 | -
r0361: Glycolysis / Glyconeogenesis EC:2.7.1.1 | dATP(4-) + D-mannose => dADP(3-) + H+ + D-mannose 6-phosphate | cytoplasm | 2.7.1.1 | HGNC_4922 or HGNC_4923 or HGNC_4925 | -

Genes: HGNC_19661, HGNC_3825, HGNC_414, HGNC_417, HGNC_418, HGNC_3606, HGNC_3607, HGNC_8872, HGNC_8873, HGNC_8874, HGNC_8875, HGNC_29500, HGNC_12390, HGNC_6315, HGNC_11184, HGNC_380, HGNC_381, HGNC_389, HGNC_4922, HGNC_4923, HGNC_4925